Pathway: Sphingolipid metabolism - Leifsonia sp. ZF2019
KEGG pathway leiz00600
Organism: Leifsonia sp. ZF2019 (Prokaryotes > Bacteria > Actinomycetota > Leifsonia)
Derived from the reference map by orthology, which does not show that the pathway is active here.
Only part of this genome's gene assignments is listed here.
Class: Metabolism > Lipid metabolism

## Reactions
Sphingosine 1-phosphate => Ethanolamine phosphate. Sphingosine 1-phosphate <=> Ethanolamine phosphate + Hexadecenal (R06516, EC 4.1.2.27). Catalysed by sphinganine-1-phosphate aldolase: IT072_08060.
Sphinganine 1-phosphate => Ethanolamine phosphate. Sphinganine 1-phosphate <=> Ethanolamine phosphate + Hexadecanal (R02464, EC 4.1.2.27). Catalysed by sphinganine-1-phosphate aldolase: IT072_08060.
Digalactosylceramide => Galactosylceramide. Digalactosylceramide + H2O <=> Galactosylceramide + D-Galactose (R04019, EC 3.2.1.22). Catalysed by alpha-galactosidase: melA (IT072_17730); alpha-galactosidase: IT072_01930.
alpha-D-Galactosyl-(1->4)-beta-D-galactosyl-(1->4)-beta-D-glucosyl-(1<->1)-ceramide => Lactosylceramide. alpha-D-Galactosyl-(1->4)-beta-D-galactosyl-(1->4)-beta-D-glucosyl-(1<->1)-ceramide + H2O <=> D-Galactose + Lactosylceramide (R03618, EC 3.2.1.22). Catalysed by alpha-galactosidase: melA; alpha-galactosidase: IT072_01930.
